One subsystem of GCA_000297775.1 (dienerlab/2026_strain_course), a genome-scale metabolic model of an organism or community that the file does not name: 15 reactions and 1 gene.

1. NAD+ phosphohydrolase, EC 3.6.1.23, 3.6.1.9
   H2O + NAD → 2 H+ + AMP + Nicotinamide ribonucleotide  (cytosol)
   Genes: JH815517_1_29
   KEGG R00103; MetaNetX MNXR101861

2. FAD nucleotidohydrolase, EC 3.6.1.23, 3.6.1.9
   H2O + FAD → 2 H+ + AMP + FMN  (cytosol)
   Genes: JH815517_1_29
   KEGG R00160; MetaNetX MNXR99209

3. UDP-glucose glucophosphohydrolase, EC 3.6.1.23, 3.6.1.9
   H2O + UDP-glucose → 2 H+ + UMP + Glucose-1-phosphate  (cytosol)
   Genes: JH815517_1_29
   MetaNetX MNXR105070

4. GTP diphosphohydrolase (diphosphate-forming), EC 3.6.1.23, 3.6.1.9
   H2O + GTP → PPi + 2 H+ + GMP  (cytosol)
   Genes: JH815517_1_29
   KEGG R00426; MetaNetX MNXR102052

5. 3'-phosphoadenylyl-sulfate sulfohydrolase, EC 3.6.1.23, 3.6.1.9
   H2O + 3-phosphoadenylylsulfate → 2 H+ + Adenosine 3-5-bisphosphate + Sulfate  (cytosol)
   Genes: JH815517_1_29
   KEGG R00507; MetaNetX MNXR102378

6. Uridine triphosphate pyrophosphohydrolase, EC 3.6.1.23, 3.6.1.9
   H2O + UTP → PPi + 2 H+ + UMP  (cytosol)
   Genes: JH815517_1_29
   KEGG R00662; MetaNetX MNXR102055

7. Inosine 5'-triphosphate pyrophosphohydrolase, EC 3.6.1.23, 3.6.1.9
   H2O + ITP → PPi + 2 H+ + IMP  (cytosol)
   Genes: JH815517_1_29
   KEGG R00720; MetaNetX MNXR102056

8. 2'-Deoxyguanosine 5'-triphosphate diphosphohydrolase, EC 3.6.1.23, 3.6.1.9
   H2O + dGTP → PPi + 2 H+ + dGMP  (cytosol)
   Genes: JH815517_1_29
   KEGG R01855; MetaNetX MNXR102049

9. dUTP nucleotidohydrolase, EC 3.6.1.23, 3.6.1.9
   H2O + dUTP → PPi + 2 H+ + dUMP  (cytosol)
   Genes: JH815517_1_29
   KEGG R02100; MetaNetX MNXR97822

10. XTP pyrophosphohydrolase, EC 3.6.1.23, 3.6.1.9
   H2O + XTP → PPi + 2 H+ + XMP  (cytosol)
   Genes: JH815517_1_29
   KEGG R02720; MetaNetX MNXR102051

11. Deamino-NAD+ nucleotidohydrolase, EC 3.6.1.23, 3.6.1.9
   H2O + Deamido-NAD → 2 H+ + AMP + Nicotinate ribonucleotide  (cytosol)
   Genes: JH815517_1_29
   KEGG R03004; MetaNetX MNXR97624

12. Dephospho-CoA nucleotidohydrolase, EC 3.6.1.23, 3.6.1.9
   H2O + Dephospho-CoA → 2 H+ + AMP + Phosphopantetheine  (cytosol)
   Genes: JH815517_1_29
   KEGG R03036; MetaNetX MNXR97763

13. 2'-Deoxyinosine-5'-triphosphate pyrophosphohydrolase, EC 3.6.1.23, 3.6.1.9
   H2O + dITP → PPi + 2 H+ + dIMP  (cytosol)
   Genes: JH815517_1_29
   KEGG R03531; MetaNetX MNXR102050

14. Dinucleotide nucleotidohydrolase, EC 3.6.1.23, 3.6.1.9
   H2O + Dinucleotide → 2 Mononucleotide  (cytosol)
   Genes: JH815517_1_29
   KEGG R00056; MetaNetX MNXR106363

15. inosine triphosphate pyrophosphatase, EC 3.6.1.23, 3.6.1.9
   H2O + 6-Thioinosine-5'-triphosphate → PPi + H+ + 6-Thioinosine 5'-monophosphate  (cytosol)
   Genes: JH815517_1_29
   KEGG R08243; MetaNetX MNXR111800

Subsystem: pyrimidine deoxyribonucleotides dephosphorylation